new_model_v2 (LewisLabUCSD/celegans_reconciliation): Tyrosine metabolism
Organism: an organism or community that the file does not name
16 reactions and 24 genes.

- O2 + Homogentisate → H+ + 4-Maleylacetoacetate in the cytosol. Homogentisate:oxygen 1,2-oxidoreductase (decyclizing), encoded by W06D4.1.
- 4-Maleylacetoacetate → 4-Fumarylacetoacetate in the cytosol. 4-Maleylacetoacetate cis-trans-isomerase, encoded by Y53G8B.1 or D1053.1 or Y71F9AL.5.
- H2O + 4-Fumarylacetoacetate → H+ + Fumarate + Acetoacetate in the cytosol. 4-fumarylacetoacetate fumarylhydrolase, encoded by K10C2.4.
- O2 + 2 L-Tyrosine → 2 3,4-Dihydroxy-L-phenylalanine in the cytosol. L-Tyrosine:oxygen oxidoreductase, encoded by C02C2.1 or K08E3.1 or F21C3.2 or C34G6.2 or Y44E3B.2 or Y73B6BL.1.
- O2 + 2 3,4-Dihydroxy-L-phenylalanine → 2 H2O + 2 Dopaquinone in the cytosol. L-Tyrosine,L-dopa:oxygen oxidoreductase, encoded by C02C2.1 or K08E3.1 or F21C3.2 or C34G6.2 or Y44E3B.2 or Y73B6BL.1.
- 0.5 O2 + 2 Dopaquinone → H2O + CO2 + 3,4-Dihydroxy-L-phenylalanine + Indole-5,6-quinone in the cytosol. melanine biosynthesis (merged), encoded by C02C2.1 or K08E3.1 or F21C3.2 or C34G6.2 or Y44E3B.2 or Y73B6BL.1.
- H+ + 3,4-Dihydroxy-L-phenylalanine → CO2 + Dopamine in the cytosol. 3,4-Dihydroxy-L-phenylalanine carboxy-lyase, encoded by C05D2.4 or C05D2.3 or ZK829.2 or K01C8.3.
- O2 + Dopamine + L-Ascorbate → H2O + Dehydroascorbate + Norepinephrine in the cytosol. 3,4-dihydroxyphenetylamine,ascorbate:oxygen oxidoreductase (beta-hydroxylating), encoded by H13N06.6.
- H2O + O2 + Norepinephrine → Hydrogen peroxide + Ammonium + 3,4-Dihydroxymandelaldehyde in the cytosol. 4-[(1R)-2-Amino-1-hydroxyethyl]-1,2-benzenediol:oxygen oxidoreductase (deaminating) (flavin-containing), encoded by B0019.1.
- NAD+ + 3,4-Dihydroxyphenylethyleneglycol ⇌ H+ + NADH + 3,4-Dihydroxymandelaldehyde in the cytosol. 3,4-dihydroxyphenylethyleneglycol:NAD+ oxidoreductase, encoded by D2063.1 or H24K24.3 or K12G11.3 or K12G11.4 or Y50D4C.2.
- O2 + Indole-5,6-quinone ⇌ H2O + Eumelanin in the cytosol. melanine biosynthesis (last step), encoded by unknown gene.
- H+ + L-Tyrosine → CO2 + Tyramine in the cytosol. L-tyrosine carboxy-lyase (tyramine-forming), encoded by C05D2.4 or C05D2.3 or ZK829.2 or K01C8.3.
- H2O + O2 + Tyramine → Hydrogen peroxide + Ammonium + 4-Hydroxyphenylacetaldehyde in the cytosol. Tyramine:oxygen oxidoreductase (deaminating) (flavin-containing), encoded by B0019.1.
- H2O + NAD+ + 4-Hydroxyphenylacetaldehyde ⇌ 2 H+ + NADH + 4-Hydroxyphenylacetate in the cytosol. 4-Hydroxyphenylacetaldehyde:NAD+ oxidoreductase, encoded by T08B1.3.
- H2O + NADP+ + 4-Hydroxyphenylacetaldehyde ⇌ 2 H+ + NADPH + 4-Hydroxyphenylacetate in the cytosol. 4-Hydroxyphenylacetaldehyde:NADP+ oxidoreductase, encoded by T08B1.3.
- O2 + L-Tyrosine + Tetrahydrobiopterin → H2O + 3,4-Dihydroxy-L-phenylalanine + 6,7-Dihydrobiopterin in the cytosol. L-Tyrosine,tetrahydrobiopterin:oxygen oxidoreductase (3-hydroxylating) (Dihydrobiopterin forming), encoded by B0432.5.